One subsystem of SRR9220267.asm1 (Gibbons-Lab/2021_microbiome_course_data), a genome-scale metabolic model of an organism or community that the file does not name: 12 reactions and 17 genes.
The model file names no subsystems; reactions are grouped by the subsystem or pathway that their identifiers have in BiGG, VMH, KEGG or MetaCyc, so a group may be only a fragment of its pathway.

1. Methylcrotonoyl-CoA carboxylase, EC 6.4.1.4
   3-Methylbut-2-enoyl-CoA + ATP + Bicarbonate => 3-Methylglutaconyl-CoA + ADP + H+ + Phosphate  (cytosol)
   Genes: k141_185_19

2. Methylglutaconyl-CoA hydratase, EC 4.2.1.18
   3-Methylglutaconyl-CoA + H2O <=> Hydroxymethylglutaryl CoA  (cytosol)
   Genes: k141_125_5 or k141_153_78

3. MCTC_1
   3-Methylbut-2-enoyl-CoA + ATP + Bicarbonate => 3-Methylglutaconyl-CoA + ADP + Phosphate + H+  (cytosol)
   Genes: k141_107_61

4. 2-oxoisovalerate dehydrogenase (acylating; 4-methyl-2-oxopentaoate), EC 1.2.1.25
   4-Methyl-2-oxopentanoate + Coenzyme A + Nicotinamide adenine dinucleotide <=> CO2 + Isovaleryl-CoA + Nicotinamide adenine dinucleotide - reduced  (cytosol)
   Genes: (k141_246_160 and k141_259_3) or (k141_251_21 and k141_251_22) or (k141_251_22 and k141_259_3)

5. 2-oxoisovalerate dehydrogenase (acylating; 3-methyl-2-oxobutanoate), EC 1.2.1.25
   3-Methyl-2-oxobutanoate + Coenzyme A + Nicotinamide adenine dinucleotide => CO2 + Isobutyryl-CoA + Nicotinamide adenine dinucleotide - reduced  (cytosol)
   Genes: (k141_246_160 and k141_259_3) or (k141_251_21 and k141_251_22) or (k141_251_22 and k141_259_3)

6. R02661
   Flavin adenine dinucleotide oxidized + Isobutyryl-CoA <=> 2-Methylprop-2-enoyl-CoA + Flavin adenine dinucleotide reduced  (cytosol)
   Genes: k141_253_1

7. 3-hydroxyacyl-CoA dehydratase (3-hydroxyisobutyryl-CoA) (mitochondria), EC 4.2.1.17
   2-Methylprop-2-enoyl-CoA + H2O => (S)-3-Hydroxyisobutyryl-CoA  (cytosol)
   Genes: k141_125_5 or k141_153_78 or k141_302_75

8. 2-oxoisovalerate dehydrogenase (acylating; 3-methyl-2-oxopentanoate), EC 1.2.1.25
   (S)-3-Methyl-2-oxopentanoate + Coenzyme A + Nicotinamide adenine dinucleotide => 2-Methylbutanoyl-CoA + CO2 + Nicotinamide adenine dinucleotide - reduced  (cytosol)
   Genes: (k141_246_160 and k141_259_3) or (k141_251_21 and k141_251_22) or (k141_251_22 and k141_259_3)

9. 2-oxoisovalerate dehydrogenase (acylating; 3-methyl-2-oxopentanoate), EC 1.3.99.3
   2-Methylbutanoyl-CoA + Flavin adenine dinucleotide oxidized => Trans-2-Methylbut-2-enoyl-CoA + Flavin adenine dinucleotide reduced  (cytosol)
   Genes: k141_253_1

10. 2 Methylprop 2 enoyl CoA  2 Methylbut 2 enoyl CoA, EC 4.2.1.17
   Trans-2-Methylbut-2-enoyl-CoA + H2O => (S)-3-Hydroxy-2-methylbutyryl-CoA  (cytosol)
   Genes: k141_125_5 or k141_153_78 or k141_26_6 or k141_302_75

11. 3 hydroxyacyl CoA dehydrogenase  2 Methylacetoacetyl CoA, EC 1.1.1.178, 1.1.1.35
   (S)-3-Hydroxy-2-methylbutyryl-CoA + Nicotinamide adenine dinucleotide <=> 2-Methyl-3-acetoacetyl-CoA + H+ + Nicotinamide adenine dinucleotide - reduced  (cytosol)
   Genes: k141_107_91 or k141_243_52 or k141_45_1

12. 2-Methylacetyl-CoA thiolase, EC 2.3.1.16, 2.3.1.9
   2-Methyl-3-acetoacetyl-CoA + Coenzyme A => Acetyl-CoA + Propanoyl-CoA  (cytosol)
   Genes: k141_107_90 or k141_153_34 or k141_81_53

Subsystem: Valine, leucine and isoleucine degradation